Path2Models BMID000000140583: Sesquiterpenoid and triterpenoid biosynthesis
Organism: Burkholderia mallei (strain SAVP1)
6 reactions and 4 genes.
The model assigns no subsystems; reactions are grouped by the KEGG pathway of their KEGG reaction, so a group may be only a fragment of its pathway. Arrows are two-way because the pipeline did not curate directions.

- 2 Farnesyl diphosphate <=> diphosphate(3-) + presqualene diphosphate in the intracellular. farnesyl-diphosphate:farnesyl-diphosphate farnesyltransferase (EC 2.5.1.-, 2.5.1.103, 2.5.1.21, 2.5.1.96), encoded by BMASAVP1_0843 or MetaCyc_GHFL_4374_MONOMER.
- H(+) + presqualene diphosphate + NADPH <=> diphosphate(3-) + squalene + NADP(+) in the intracellular. presqualene-diphosphate diphosphate-lyase (reducing, squalene-forming) (EC 1.3.1.-, 1.3.1.96, 2.5.1.21), encoded by BMASAVP1_0843 or MetaCyc_GHFL_4374_MONOMER.
- H(+) + (2E,6E)-farnesal + NADPH <=> (2E,6E)-farnesol + NADP(+) in the intracellular. 2-trans,6-trans-farnesol:NADP+ 1-oxidoreductase (EC 1.1.1.216), no gene assigned.
- H(+) + squalene + dioxygen + NADPH <=> (S)-2,3-epoxysqualene + H2O + NADP(+) in the intracellular. squalene,NADPH:oxygen oxidoreductase (2,3-epoxidizing) (EC 1.14.13.132, 1.14.99.7), no gene assigned.
- squalene <=> hop-22(29)-ene in the intracellular. squalene mutase (cyclizing) (EC 5.4.99.17), encoded by BMASAVP1_1129 or MetaCyc_GHFL_4660_MONOMER.
- H2O + squalene <=> hopan-22-ol in the intracellular. squalene mutase (cyclizing) (EC 4.2.1.129, 5.4.99.17), encoded by BMASAVP1_1129.

Genes: BMASAVP1_0843, MetaCyc_GHFL_4374_MONOMER, BMASAVP1_1129, MetaCyc_GHFL_4660_MONOMER